Glycerophospholipid metabolism in Enterococcus faecalis ERV129 (part 1 of 2)
Subsystem of AGORA2 Enterococcus faecalis ERV129, a genome-scale metabolic model of Enterococcus faecalis ERV129, version 2.01. It holds 175 reactions and 60 genes.

1. 14-methyl-hexa-decanoyl-ACP[acyl-carrier-protein] transferase (AIHPDCOATA), EC 2.3.1.180
   14-methyl-hexa-decanoyl-ACP + CoA ⇌ acyl carrier protein + fa12coa,Anteiso-C17:0 CoA Anteisoheptadecanoyl-CoA  (cytosol)
   Genes: HMPREF1330_RS06365 or WP_002382452.1

2. 2-methylbutanoyl-CoA[acyl-carrier-protein] transferase (2MBCOATA), EC 2.3.1.180
   2-methylbutanoyl-CoA(4-) + acyl carrier protein ⇌ 2-methylbutanoyl-ACP,2-methylbutyryl-ACP + CoA  (cytosol)
   Genes: WP_002382452.1 or HMPREF1330_RS06365

3. 12-methyl-tetra-decanoyl-ACP[acyl-carrier-protein] transferase (AIPDCOATA), EC 2.3.1.180
   12-methyl-tetra-decanoyl-ACP + CoA ⇌ acyl carrier protein + fa4coa,Anteiso-C15:0 CoA Anteisopentadecanoyl-CoA  (cytosol)
   Genes: HMPREF1330_RS06365 or WP_002382452.1

4. 2-methylpropionyl-CoA[acyl-carrier-protein] transferase (IBCOATA), EC 2.3.1.180
   acyl carrier protein + isobutyryl-CoA(4-) ⇌ 2-methylpropionyl-ACP,isobutyryl-ACP + CoA  (cytosol)
   Genes: HMPREF1330_RS06365 or WP_002382452.1

5. 14-methyl-pentadecanoyl-ACP[acyl-carrier-protein] transferase (IHDCOATA), EC 2.3.1.180
   14-methyl-pentadecanoyl-ACP + CoA ⇌ acyl carrier protein + fa6coa,Iso-C16:0 CoA Isohexadecanoyl-CoA  (cytosol)
   Genes: HMPREF1330_RS06365 or WP_002382452.1

6. 15-methyl-hexa-decanoyl-ACP[acyl-carrier-protein] transferase (IHPDCOATA), EC 2.3.1.180
   15-methyl-hexa-decanoyl-ACP + CoA ⇌ acyl carrier protein + fa11coa, Iso-C17:0 CoA Isoheptadecanoyl-CoA  (cytosol)
   Genes: HMPREF1330_RS06365 or WP_002382452.1

7. 13-methyl-tetra-decanoyl-ACP[acyl-carrier-protein] transferase (IPDCOATA), EC 2.3.1.180
   13-methyl-tetra-decanoyl-ACP + CoA ⇌ acyl carrier protein + fa3coa,Iso-C15:0 CoA Isopentadecanoyl-CoA  (cytosol)
   Genes: WP_002382452.1 or HMPREF1330_RS06365

8. 12-methyl-tridecanoyl-ACP[acyl-carrier-protein] transferase (ITDCOATA), EC 2.3.1.180
   12-methyl-tridecanoyl-ACP + CoA ⇌ acyl carrier protein + fa1coa,Iso-C14:0 CoA Isotetradecanoyl-CoA  (cytosol)
   Genes: WP_002382452.1 or HMPREF1330_RS06365

9. 3-methylbutanoyl-CoA[acyl-carrier-protein] transferase (IVCOATA), EC 2.3.1.180
   acyl carrier protein + Isovaleryl-CoA ⇌ 3-methylbutanoyl-ACP,isovaleryl-ACP + CoA  (cytosol)
   Genes: WP_002382452.1 or HMPREF1330_RS06365

10. hexadecanoyl-ACP[acyl-carrier-protein] transferase (PMTCOATA), EC 2.3.1.180
   CoA + Palmitoyl-ACP (n-C16:0ACP) ⇌ acyl carrier protein + Palmitoyl-CoA (n-C16:0CoA)  (cytosol)
   Genes: WP_002382452.1 or HMPREF1330_RS06365

11. stearyl-ACP[acyl-carrier-protein] transferase (STCOATA), EC 2.3.1.180
   CoA + Octadecanoyl-ACP (n-C18:0ACP) ⇌ acyl carrier protein + Stearoyl-CoA (n-C18:0CoA)  (cytosol)
   Genes: WP_002382452.1 or HMPREF1330_RS06365

12. tetradecanoyl-ACP[acyl-carrier-protein] transferase (TDCOATA), EC 2.3.1.180
   CoA + Myristoyl-ACP (n-C14:0ACP) ⇌ acyl carrier protein + Tetradecanoyl-CoA (n-C14:0CoA)  (cytosol)
   Genes: WP_002382452.1 or HMPREF1330_RS06365

13. myristoyl-1-acylglycerol-3-phosphate O-acyltransferase (ACOAAGPAT140), EC 2.3.1.51
   1-tetradecanoyl-sn-glycerol 3-phosphate + Tetradecanoyl-CoA (n-C14:0CoA) → CoA + 1,2-ditetradecanoyl-sn-glycerol 3-phosphate  (cytosol)
   Genes: WP_002367188.1 or HMPREF1330_RS13225

14. CDP-diacylglycerol synthetase (n-C14:0) (DASYN140), EC 2.7.7.41
   CTP + H+ + 1,2-ditetradecanoyl-sn-glycerol 3-phosphate → CDP-1,2-ditetradecanoylglycerol + Diphosphate  (cytosol)
   Genes: WP_002359680.1 or HMPREF1330_RS06920

15. Phosphatidylglycerol synthase (n-C14:0) (PGSA140), EC 2.7.8.5
   CDP-1,2-ditetradecanoylglycerol + Glycerol 3-phosphate → CMP + H+ + Phosphatidylglycerophosphate (ditetradecanoyl, n-C14:0)  (cytosol)
   Genes: HMPREF1330_RS17460 or WP_002365382.1

16. phosphatidylglycerol phosphate phosphatase (n-C14:0) (PGPP140), EC 3.1.3.27
   H2O + Phosphatidylglycerophosphate (ditetradecanoyl, n-C14:0) → Phosphatidylglycerol (ditetradecanoyl, n-C14:0) + phosphate  (cytosol)
   Genes: WP_010710809.1

17. myristoyl-cardiolipin synthase (CLPNS140), EC 2.7.8.-
   2 Phosphatidylglycerol (ditetradecanoyl, n-C14:0) ⇌ cardiolipin (tetratetradecanoyl, n-C14:0) + Glycerol  (cytosol)
   Genes: HMPREF1330_RS09995 or HMPREF1330_RS05480

18. palmitoyl-cardiolipin synthase (CLPNS160), EC 2.7.8.-
   2 Phosphatidylglycerol (dihexadecanoyl, n-C16:0) ⇌ cardiolipin (tetrahexadecanoyl, n-C16:0) + Glycerol  (cytosol)
   Genes: HMPREF1330_RS05480 or HMPREF1330_RS09995

19. stearoyl-cardiolipin synthase (CLPNS180), EC 2.7.8.-
   2 Phosphatidylglycerol (dioctadecanoyl, n-C18:0) ⇌ cardiolipin (tetraoctadecanoyl, n-C18:0) + Glycerol  (cytosol)
   Genes: HMPREF1330_RS09995 or HMPREF1330_RS05480

20. anteisopentadecanoyl-cardiolipin synthase (CLPNSAI15), EC 2.7.8.-
   2 Phosphatidylglycerol (12-methyl-tetradecanoyl, anteiso-C15) ⇌ cardiolipin (12-methyl-tetradecanoyl, anteiso-C15) + Glycerol  (cytosol)
   Genes: HMPREF1330_RS05480 or HMPREF1330_RS09995

21. anteisoheptadecanoyl-cardiolipin synthase (CLPNSAI17), EC 2.7.8.-
   2 Phosphatidylglycerol (14-methyl-hexadecanoyl, anteiso-C17) ⇌ cardiolipin (14-methyl-hexadecanoyl, anteiso-C17) + Glycerol  (cytosol)
   Genes: HMPREF1330_RS05480 or HMPREF1330_RS09995

22. isotetradecanoyl-cardiolipin synthase (CLPNSI14), EC 2.7.8.-
   2 Phosphatidylglycerol (12-methyltridecanoyl, iso-C14) ⇌ cardiolipin (12-methyl-tridecanoyl, iso-C14) + Glycerol  (cytosol)
   Genes: HMPREF1330_RS05480 or HMPREF1330_RS09995

23. isopentadecanoyl-cardiolipin synthase (CLPNSI15), EC 2.7.8.-
   2 Phosphatidylglycerol (13-methyltetradecanoyl, iso-C15) ⇌ cardiolipin (13-methyl-tetradecanoyl, iso-C15) + Glycerol  (cytosol)
   Genes: HMPREF1330_RS05480 or HMPREF1330_RS09995

24. isohexadecanoyl-cardiolipin synthase (CLPNSI16), EC 2.7.8.-
   2 Phosphatidylglycerol (14-methylpentadecanoyl, iso-C16) ⇌ cardiolipin (14-methyl-pentadecanoyl, iso-C16) + Glycerol  (cytosol)
   Genes: HMPREF1330_RS05480 or HMPREF1330_RS09995

25. isoheptadecanoyl-cardiolipin synthase (CLPNSI17), EC 2.7.8.-
   2 Phosphatidylglycerol (15-methyl-hexadecanoyl, iso-C17) ⇌ cardiolipin (15-methyl-hexadecanoyl, iso-C17) + Glycerol  (cytosol)
   Genes: HMPREF1330_RS05480 or HMPREF1330_RS09995

26. Glycerol dehydrogenase (GLYCDx), EC 1.1.1.6
   Glycerol + NAD+ → glycerone + H+ + NADH  (cytosol)
   Genes: (HMPREF1330_RS17485 or HMPREF1330_RS09140 or WP_002376081.1 or HMPREF1330_RS06430 or WP_002363858.1) or (HMPREF1330_RS06430 or WP_002363858.1 or HMPREF1330_RS09140 or HMPREF1330_RS17485 or WP_002376081.1)

27. Glycerol Kinase (GLYK), EC 2.7.1.30
   ATP + Glycerol → ADP + Glycerol 3-phosphate + H+  (cytosol)
   Genes: HMPREF1330_RS14365 or WP_002357138.1

28. glycerol-3-phosphate acyltransferase (C12:0) (G3PAT120), EC 2.3.1.15
   Dodecanoyl-ACP (n-C12:0ACP) + Glycerol 3-phosphate → 1-acyl-sn-glycerol 3-phosphate(2-) + acyl carrier protein  (cytosol)
   Genes: WP_002382346.1 or (HMPREF1330_RS17640 and HMPREF1330_RS10150)

29. 1-tetradecanoyl-sn-glycerol 3-phosphate O-acyltransferase (n-C12:0) (AGPAT120), EC 2.3.1.51
   1-acyl-sn-glycerol 3-phosphate(2-) + Dodecanoyl-ACP (n-C12:0ACP) → acyl carrier protein + 1,2-didodecanoyl-sn-glycerol 3-phosphate  (cytosol)
   Genes: WP_002367188.1 or HMPREF1330_RS13225

30. CDP-diacylglycerol synthetase (n-C12:0) (DASYN120), EC 2.7.7.41
   CTP + H+ + 1,2-didodecanoyl-sn-glycerol 3-phosphate → CDP-1,2-didodecanoylglycerol + Diphosphate  (cytosol)
   Genes: WP_002359680.1 or HMPREF1330_RS06920

31. Phosphatidylglycerol synthase (n-C12:0) (PGSA120), EC 2.7.8.5
   CDP-1,2-didodecanoylglycerol + Glycerol 3-phosphate → CMP + H+ + Phosphatidylglycerophosphate (didodecanoyl, n-C12:0)  (cytosol)
   Genes: WP_002365382.1 or HMPREF1330_RS17460

32. phosphatidylglycerol phosphate phosphatase (n-C14:0) (PGPP120), EC 3.1.3.27
   H2O + Phosphatidylglycerophosphate (didodecanoyl, n-C12:0) → Phosphatidylglycerol (didodecanoyl, n-C12:0) + phosphate  (cytosol)
   Genes: WP_010710809.1

33. Lysophospholipase L1 (2-acylglycerophosphotidate, n-C12:0) (LPLIPAL1A120), EC 3.1.1.5
   1-acyl-sn-glycerol 3-phosphate(2-) + H2O → laurate + Glycerol 3-phosphate + H+  (cytosol)
   Genes: HMPREF1330_RS18640

34. glycerol-3-phosphate acyltransferase (C14:0) (G3PAT140), EC 2.3.1.15
   Glycerol 3-phosphate + Myristoyl-ACP (n-C14:0ACP) → 1-tetradecanoyl-sn-glycerol 3-phosphate + acyl carrier protein  (cytosol)
   Genes: WP_002382346.1 or (HMPREF1330_RS17640 and HMPREF1330_RS10150)

35. 1-tetradecanoyl-sn-glycerol 3-phosphate O-acyltransferase (n-C14:0) (AGPAT140), EC 2.3.1.51
   1-tetradecanoyl-sn-glycerol 3-phosphate + Myristoyl-ACP (n-C14:0ACP) → acyl carrier protein + 1,2-ditetradecanoyl-sn-glycerol 3-phosphate  (cytosol)
   Genes: HMPREF1330_RS13225 or WP_002367188.1

36. Lysophospholipase L1 (2-acylglycerophosphotidate, n-C14:0) (LPLIPAL1A140), EC 3.1.1.5
   1-tetradecanoyl-sn-glycerol 3-phosphate + H2O → Glycerol 3-phosphate + H+ + tetradecanoate (n-C14:0)  (cytosol)
   Genes: HMPREF1330_RS18640

37. glycerol-3-phosphate acyltransferase (C14:1) (G3PAT141), EC 2.3.1.15
   Glycerol 3-phosphate + cis-tetradec-7-enoyl-[acyl-carrier protein] (n-C14:1) → 1-tetradec-7-enoyl-sn-glycerol 3-phosphate + acyl carrier protein  (cytosol)
   Genes: WP_002382346.1 or (HMPREF1330_RS17640 and HMPREF1330_RS10150)

38. 1-tetradec-7-enoyl-sn-glycerol 3-phosphate O-acyltransferase (n-C14:1) (AGPAT141), EC 2.3.1.51
   1-tetradec-7-enoyl-sn-glycerol 3-phosphate + cis-tetradec-7-enoyl-[acyl-carrier protein] (n-C14:1) → acyl carrier protein + 1,2-ditetradec-7-enoyl-sn-glycerol 3-phosphate  (cytosol)
   Genes: HMPREF1330_RS13225 or WP_002367188.1

39. CDP-diacylglycerol synthetase (n-C14:1) (DASYN141), EC 2.7.7.41
   CTP + H+ + 1,2-ditetradec-7-enoyl-sn-glycerol 3-phosphate → CDP-1,2-ditetradec-7-enoylglycerol + Diphosphate  (cytosol)
   Genes: HMPREF1330_RS06920 or WP_002359680.1

40. Phosphatidylglycerol synthase (n-C14:1) (PGSA141), EC 2.7.8.5
   CDP-1,2-ditetradec-7-enoylglycerol + Glycerol 3-phosphate → CMP + H+ + Phosphatidylglycerophosphate (ditetradec-7-enoyl, n-C14:1)  (cytosol)
   Genes: HMPREF1330_RS17460 or WP_002365382.1

41. phosphatidylglycerol phosphate phosphatase (n-C14:1) (PGPP141), EC 3.1.3.27
   H2O + Phosphatidylglycerophosphate (ditetradec-7-enoyl, n-C14:1) → Phosphatidylglycerol (ditetradec-7-enoyl, n-C14:1) + phosphate  (cytosol)
   Genes: WP_010710809.1

42. Lysophospholipase L1 (2-acylglycerophosphotidate, n-C14:1) (LPLIPAL1A141), EC 3.1.1.5
   1-tetradec-7-enoyl-sn-glycerol 3-phosphate + H2O → Glycerol 3-phosphate + H+ + tetradecenoate (n-C14:1)  (cytosol)
   Genes: HMPREF1330_RS18640

43. glycerol-3-phosphate acyltransferase (C16:0) (G3PAT160), EC 2.3.1.15
   Glycerol 3-phosphate + Palmitoyl-ACP (n-C16:0ACP) → 1-hexadecanoyl-sn-glycerol 3-phosphate + acyl carrier protein  (cytosol)
   Genes: WP_002382346.1 or (HMPREF1330_RS10150 and HMPREF1330_RS17640)

44. palmitoyl-1-acylglycerol-3-phosphate O-acyltransferase (ACOAAGPAT160), EC 2.3.1.51
   1-hexadecanoyl-sn-glycerol 3-phosphate + Palmitoyl-CoA (n-C16:0CoA) → CoA + 1,2-dihexadecanoyl-sn-glycerol 3-phosphate  (cytosol)
   Genes: WP_002367188.1 or HMPREF1330_RS13225

45. CDP-diacylglycerol synthetase (n-C16:0) (DASYN160), EC 2.7.7.41
   CTP + H+ + 1,2-dihexadecanoyl-sn-glycerol 3-phosphate → CDP-1,2-dihexadecanoylglycerol + Diphosphate  (cytosol)
   Genes: WP_002359680.1 or HMPREF1330_RS06920

46. Phosphatidylglycerol synthase (n-C16:0) (PGSA160), EC 2.7.8.5
   CDP-1,2-dihexadecanoylglycerol + Glycerol 3-phosphate → CMP + H+ + Phosphatidylglycerophosphate (dihexadecanoyl, n-C16:0)  (cytosol)
   Genes: HMPREF1330_RS17460 or WP_002365382.1

47. phosphatidylglycerol phosphate phosphatase (n-C16:0) (PGPP160), EC 3.1.3.27
   H2O + Phosphatidylglycerophosphate (dihexadecanoyl, n-C16:0) → Phosphatidylglycerol (dihexadecanoyl, n-C16:0) + phosphate  (cytosol)
   Genes: WP_010710809.1

48. 1-hexadecanoyl-sn-glycerol 3-phosphate O-acyltransferase (n-C16:0) (AGPAT160), EC 2.3.1.51
   1-hexadecanoyl-sn-glycerol 3-phosphate + Palmitoyl-ACP (n-C16:0ACP) → acyl carrier protein + 1,2-dihexadecanoyl-sn-glycerol 3-phosphate  (cytosol)
   Genes: HMPREF1330_RS13225 or WP_002367188.1

49. Lysophospholipase L1 (2-acylglycerophosphotidate, n-C16:0) (LPLIPAL1A160), EC 3.1.1.5
   1-hexadecanoyl-sn-glycerol 3-phosphate + H2O → Glycerol 3-phosphate + H+ + Hexadecanoate (n-C16:0)  (cytosol)
   Genes: HMPREF1330_RS18640

50. glycerol-3-phosphate acyltransferase (C16:1) (G3PAT161), EC 2.3.1.15
   Glycerol 3-phosphate + cis-hexadec-9-enoyl-[acyl-carrier protein] (n-C16:1) → 1-hexadec-9-enoyl-sn-glycerol 3-phosphate + acyl carrier protein  (cytosol)
   Genes: WP_002382346.1 or (HMPREF1330_RS10150 and HMPREF1330_RS17640)

51. 1-hexadec-7-enoyl-sn-glycerol 3-phosphate O-acyltransferase (n-C16:1) (AGPAT161), EC 2.3.1.51
   1-hexadec-9-enoyl-sn-glycerol 3-phosphate + cis-hexadec-9-enoyl-[acyl-carrier protein] (n-C16:1) → acyl carrier protein + 1,2-dihexadec-9-enoyl-sn-glycerol 3-phosphate  (cytosol)
   Genes: WP_002367188.1 or HMPREF1330_RS13225

52. CDP-diacylglycerol synthetase (n-C16:1) (DASYN161), EC 2.7.7.41
   CTP + H+ + 1,2-dihexadec-9-enoyl-sn-glycerol 3-phosphate → CDP-1,2-dihexadec-9-enoylglycerol + Diphosphate  (cytosol)
   Genes: HMPREF1330_RS06920 or WP_002359680.1

53. Phosphatidylglycerol synthase (n-C16:1) (PGSA161), EC 2.7.8.5
   CDP-1,2-dihexadec-9-enoylglycerol + Glycerol 3-phosphate → CMP + H+ + Phosphatidylglycerophosphate (dihexadec-9-enoyl, n-C16:1)  (cytosol)
   Genes: WP_002365382.1 or HMPREF1330_RS17460

54. phosphatidylglycerol phosphate phosphatase (n-C16:1) (PGPP161), EC 3.1.3.27
   H2O + Phosphatidylglycerophosphate (dihexadec-9-enoyl, n-C16:1) → Phosphatidylglycerol (dihexadec-9-enoyl, n-C16:1) + phosphate  (cytosol)
   Genes: WP_010710809.1

55. Lysophospholipase L1 (2-acylglycerophosphotidate, n-C16:1) (LPLIPAL1A161), EC 3.1.1.5
   1-hexadec-9-enoyl-sn-glycerol 3-phosphate + H2O → Glycerol 3-phosphate + H+ + Hexadecenoate (n-C16:1)  (cytosol)
   Genes: HMPREF1330_RS18640

56. glycerol-3-phosphate acyltransferase (C18:0) (G3PAT180), EC 2.3.1.15
   Glycerol 3-phosphate + Octadecanoyl-ACP (n-C18:0ACP) → 1-octadecanoyl-sn-glycerol 3-phosphate + acyl carrier protein  (cytosol)
   Genes: WP_002382346.1 or (HMPREF1330_RS17640 and HMPREF1330_RS10150)

57. stearoyl-1-acylglycerol-3-phosphate O-acyltransferase (ACOAAGPAT180), EC 2.3.1.51
   1-octadecanoyl-sn-glycerol 3-phosphate + Stearoyl-CoA (n-C18:0CoA) → CoA + 1,2-dioctadecanoyl-sn-glycerol 3-phosphate  (cytosol)
   Genes: WP_002367188.1 or HMPREF1330_RS13225

58. CDP-diacylglycerol synthetase (n-C18:0) (DASYN180), EC 2.7.7.41
   CTP + H+ + 1,2-dioctadecanoyl-sn-glycerol 3-phosphate → CDP-1,2-dioctadecanoylglycerol + Diphosphate  (cytosol)
   Genes: HMPREF1330_RS06920 or WP_002359680.1

59. Phosphatidylglycerol synthase (n-C18:0) (PGSA180), EC 2.7.8.5
   CDP-1,2-dioctadecanoylglycerol + Glycerol 3-phosphate → CMP + H+ + Phosphatidylglycerophosphate (dioctadecanoyl, n-C18:0)  (cytosol)
   Genes: HMPREF1330_RS17460 or WP_002365382.1

60. phosphatidylglycerol phosphate phosphatase (n-C18:0) (PGPP180), EC 3.1.3.27
   H2O + Phosphatidylglycerophosphate (dioctadecanoyl, n-C18:0) → Phosphatidylglycerol (dioctadecanoyl, n-C18:0) + phosphate  (cytosol)
   Genes: WP_010710809.1

61. Phosphatidylserine syntase (n-C18:0) (PSSA180), EC 2.7.8.8
   CDP-1,2-dioctadecanoylglycerol + L-serine → CMP + H+ + phosphatidylserine (dioctadecanoyl, n-C18:0)  (cytosol)

62. Phosphatidylserine decarboxylase (n-C18:0) (PSD180), EC 4.1.1.65
   H+ + phosphatidylserine (dioctadecanoyl, n-C18:0) → CO2 + phosphatidylethanolamine (dioctadecanoyl, n-C18:0)  (cytosol)

63. Phosphatidate phosphatase (n-C18:0) (PAPA180), EC 3.1.3.4
   H2O + 1,2-dioctadecanoyl-sn-glycerol 3-phosphate → 1,2-Diacyl-sn-glycerol (dioctadecanoyl, n-C18:0) + phosphate  (cytosol)

64. diacylglycerol kinase (n-C18:0) (DAGK180), EC 2.7.1.107
   1,2-Diacyl-sn-glycerol (dioctadecanoyl, n-C18:0) + ATP → ADP + H+ + 1,2-dioctadecanoyl-sn-glycerol 3-phosphate  (cytosol)
   Genes: WP_002383001.1 or WP_002356498.1 or HMPREF1330_RS07325 or WP_002383476.1

65. 1-octadecanoyl-sn-glycerol 3-phosphate O-acyltransferase (n-C18:0) (AGPAT180), EC 2.3.1.51
   1-octadecanoyl-sn-glycerol 3-phosphate + Octadecanoyl-ACP (n-C18:0ACP) → acyl carrier protein + 1,2-dioctadecanoyl-sn-glycerol 3-phosphate  (cytosol)
   Genes: WP_002367188.1 or HMPREF1330_RS13225

66. Lysophospholipase L1 (2-acylglycerophosphotidate, n-C18:0) (LPLIPAL1A180), EC 3.1.1.5
   1-octadecanoyl-sn-glycerol 3-phosphate + H2O → Glycerol 3-phosphate + H+ + octadecanoate (n-C18:0)  (cytosol)
   Genes: HMPREF1330_RS18640

67. glycerol-3-phosphate acyltransferase (C18:1) (G3PAT181), EC 2.3.1.15
   Glycerol 3-phosphate + cis-octadec-11-enoyl-[acyl-carrier protein] (n-C18:1) → 1-octadec-11-enoyl-sn-glycerol 3-phosphate + acyl carrier protein  (cytosol)
   Genes: WP_002382346.1 or (HMPREF1330_RS17640 and HMPREF1330_RS10150)

68. 1-octadec-7-enoyl-sn-glycerol 3-phosphate O-acyltransferase (n-C18:1) (AGPAT181), EC 2.3.1.51
   1-octadec-11-enoyl-sn-glycerol 3-phosphate + cis-octadec-11-enoyl-[acyl-carrier protein] (n-C18:1) → acyl carrier protein + 1,2-dioctadec-11-enoyl-sn-glycerol 3-phosphate  (cytosol)
   Genes: HMPREF1330_RS13225 or WP_002367188.1

69. CDP-diacylglycerol synthetase (n-C18:1) (DASYN181), EC 2.7.7.41
   CTP + H+ + 1,2-dioctadec-11-enoyl-sn-glycerol 3-phosphate → CDP-1,2-dioctadec-11-enoylglycerol + Diphosphate  (cytosol)
   Genes: HMPREF1330_RS06920 or WP_002359680.1

70. Phosphatidylglycerol synthase (n-C18:1) (PGSA181), EC 2.7.8.5
   CDP-1,2-dioctadec-11-enoylglycerol + Glycerol 3-phosphate → CMP + H+ + Phosphatidylglycerophosphate (dioctadec-11-enoyl, n-C18:1)  (cytosol)
   Genes: HMPREF1330_RS17460 or WP_002365382.1

71. phosphatidylglycerol phosphate phosphatase (n-C18:1) (PGPP181), EC 3.1.3.27
   H2O + Phosphatidylglycerophosphate (dioctadec-11-enoyl, n-C18:1) → Phosphatidylglycerol (dioctadec-11-enoyl, n-C18:1) + phosphate  (cytosol)
   Genes: WP_010710809.1

72. Lysophospholipase L1 (2-acylglycerophosphotidate, n-C18:1) (LPLIPAL1A181), EC 3.1.1.5
   1-octadec-11-enoyl-sn-glycerol 3-phosphate + H2O → Glycerol 3-phosphate + H+ + octadecenoate (n-C18:1)  (cytosol)
   Genes: HMPREF1330_RS18640

73. anteisopentadecanoyl-glycerol-3-phosphate O-acyltransferase (G3PATAI15), EC 2.3.1.15
   fa4coa,Anteiso-C15:0 CoA Anteisopentadecanoyl-CoA + Glycerol 3-phosphate + H+ → 1-anteisopentadecanoyl-sn-glycerol 3-phosphate (12-methyl-tetradecanoyl, anteiso-C15) + CoA  (cytosol)
   Genes: WP_002382346.1 or (HMPREF1330_RS17640 and HMPREF1330_RS10150)

74. anteisopentadecanoyl-1-acylglycerol-3-phosphate O-acyltransferase (ACOAAGPATAI15), EC 2.3.1.51
   1-anteisopentadecanoyl-sn-glycerol 3-phosphate (12-methyl-tetradecanoyl, anteiso-C15) + fa4coa,Anteiso-C15:0 CoA Anteisopentadecanoyl-CoA → CoA + H+ + 1,2-dianteisopentadecanoyl-sn-glycerol 3-phosphate (12-methyl-tetradecanoyl, anteiso-C15)  (cytosol)
   Genes: WP_002367188.1 or HMPREF1330_RS13225

75. anteisopentadecanoyl-phosphatidate cytidylyltransferase (DASYNAI15), EC 2.7.7.41
   CTP + H+ + 1,2-dianteisopentadecanoyl-sn-glycerol 3-phosphate (12-methyl-tetradecanoyl, anteiso-C15) → CDP-1,2-dianteisopentadecanoylglycerol (12-methyl-tetradecanoyl, anteiso-C15) + Diphosphate  (cytosol)
   Genes: HMPREF1330_RS06920 or WP_002359680.1

76. anteisopentadecanoyl-CDPdiacylglycerolsn-glycerol-3-phosphate 3-phosphatidyltransferase (PGSAAI15), EC 2.7.8.5
   CDP-1,2-dianteisopentadecanoylglycerol (12-methyl-tetradecanoyl, anteiso-C15) + Glycerol 3-phosphate → CMP + H+ + Phosphatidylglycerophosphate (12-methyl-tetradecanoyl, anteiso-C15)  (cytosol)
   Genes: HMPREF1330_RS17460 or WP_002365382.1

77. anteisopentadecanoyl-Phosphatidylglycerophosphate phosphohydrolase (PGPPAI15), EC 3.1.3.27
   H2O + Phosphatidylglycerophosphate (12-methyl-tetradecanoyl, anteiso-C15) → Phosphatidylglycerol (12-methyl-tetradecanoyl, anteiso-C15) + phosphate  (cytosol)
   Genes: WP_010710809.1

78. anteisoheptadecanoyl-glycerol-3-phosphate O-acyltransferase (G3PATAI17), EC 2.3.1.15
   fa12coa,Anteiso-C17:0 CoA Anteisoheptadecanoyl-CoA + Glycerol 3-phosphate → 1-anteisoheptadecanoyl-sn-glycerol 3-phosphate (14-methyl-hexadecanoyl, anteiso-C17) + CoA  (cytosol)
   Genes: WP_002382346.1 or (HMPREF1330_RS17640 and HMPREF1330_RS10150)

79. anteisoheptadecanoyl-1-acylglycerol-3-phosphate O-acyltransferase (ACOAAGPATAI17), EC 2.3.1.51
   1-anteisoheptadecanoyl-sn-glycerol 3-phosphate (14-methyl-hexadecanoyl, anteiso-C17) + fa12coa,Anteiso-C17:0 CoA Anteisoheptadecanoyl-CoA → CoA + 1,2-dianteisoheptadecanoyl-sn-glycerol 3-phosphate (14-methyl-hexadecanoyl, anteiso-C17)  (cytosol)
   Genes: HMPREF1330_RS13225 or WP_002367188.1

80. anteisoheptadecanoyl-phosphatidate cytidylyltransferase (DASYNAI17), EC 2.7.7.41
   CTP + H+ + 1,2-dianteisoheptadecanoyl-sn-glycerol 3-phosphate (14-methyl-hexadecanoyl, anteiso-C17) → CDP-1,2-dianteisoheptadecanoylglycerol (14-methyl-hexadecanoyl, anteiso-C17) + Diphosphate  (cytosol)
   Genes: WP_002359680.1 or HMPREF1330_RS06920

81. anteisoheptadecanoyl-CDPdiacylglycerolsn-glycerol-3-phosphate 3-phosphatidyltransferase (PGSAAI17), EC 2.7.8.5
   CDP-1,2-dianteisoheptadecanoylglycerol (14-methyl-hexadecanoyl, anteiso-C17) + Glycerol 3-phosphate → CMP + H+ + Phosphatidylglycerophosphate (14-methyl-hexadecanoyl, anteiso-C17)  (cytosol)
   Genes: HMPREF1330_RS17460 or WP_002365382.1

82. anteisoheptadecanoyl-Phosphatidylglycerophosphate phosphohydrolase (PGPPAI17), EC 3.1.3.27
   H2O + Phosphatidylglycerophosphate (14-methyl-hexadecanoyl, anteiso-C17) → Phosphatidylglycerol (14-methyl-hexadecanoyl, anteiso-C17) + phosphate  (cytosol)
   Genes: WP_010710809.1

83. anteisoheptadecanoyl-CDPdiacylglycerol-serine O-phosphatidyltransferase (PSSAAI17), EC 2.7.8.8
   CDP-1,2-dianteisoheptadecanoylglycerol (14-methyl-hexadecanoyl, anteiso-C17) + L-serine → CMP + H+ + Phosphatidylserine (14-methyl-hexadecanoyl, anteiso-C17)  (cytosol)

84. anteisoheptadecanoyl-phosphatidylserine decarboxylase (PSDAI17), EC 4.1.1.65
   H+ + Phosphatidylserine (14-methyl-hexadecanoyl, anteiso-C17) → CO2 + Phosphatidylethanolamine (14-methyl-hexadecanoyl, anteiso-C17)  (cytosol)

85. anteisoheptadecanoyl-phosphatidic acid phosphatase (PAAI17P), EC 3.1.3.4
   H2O + 1,2-dianteisoheptadecanoyl-sn-glycerol 3-phosphate (14-methyl-hexadecanoyl, anteiso-C17) → 1,2-Dianteisoheptadecanoyl-sn-glycerol + phosphate  (cytosol)

86. anteisoheptadecanoyl-UDP-glucosyltransferase (monoglucosyl) (AIHDUDPMG)
   1,2-Dianteisoheptadecanoyl-sn-glycerol + UDPglucose ⇌ H+ + Monoglucosyl-1,2 dianteisoheptadecanoylglycerol + UDP  (cytosol)

87. anteisoheptadecanoyl-UDP-glucosyltransferase (diglucosyl) (AIHDUPDG)
   Monoglucosyl-1,2 dianteisoheptadecanoylglycerol + UDPglucose ⇌ Diglucosyl-1,2 dianteisoheptadecanoylglycerol + H+ + UDP  (cytosol)

88. anteisoheptadecanoyl-Diacylglycerol kinase (IAHDGK), EC 2.7.1.107
   1,2-Dianteisoheptadecanoyl-sn-glycerol + ATP → ADP + H+ + 1,2-dianteisoheptadecanoyl-sn-glycerol 3-phosphate (14-methyl-hexadecanoyl, anteiso-C17)  (cytosol)
   Genes: WP_002383476.1 or HMPREF1330_RS07325 or WP_002356498.1 or WP_002383001.1